One subsystem of bin81.mdl (vicru93/Community-scale-metabolic-modelling-in-AD), a genome-scale metabolic model of an organism or community that the file does not name: 6 reactions and 3 genes.
The model file names no subsystems; reactions are grouped by the subsystem or pathway that their identifiers have in BiGG, VMH, KEGG or MetaCyc, so a group may be only a fragment of its pathway.

1. Hexanoyl-CoA:acetyl-CoA C-acyltransferase, EC 2.3.1.16
   CoA + 3-Oxooctanoyl-CoA → Acetyl-CoA + Hexanoyl-CoA  (cytosol)
   Genes: bin81.fa_assembly.RAST.CDS.758 and bin81.fa_assembly.RAST.CDS.255 and bin81.fa_assembly.RAST.CDS.758_mRNA

2. butanoyl-CoA:acetyl-CoA C-butanoyltransferase, EC 2.3.1.16, 2.3.1.9
   Acetyl-CoA + Butyryl-CoA ⇌ CoA + 3-Oxohexanoyl-CoA  (cytosol)
   Genes: (bin81.fa_assembly.RAST.CDS.758 and bin81.fa_assembly.RAST.CDS.255 and bin81.fa_assembly.RAST.CDS.758_mRNA) or bin81.fa_assembly.RAST.CDS.255

3. Octanoyl-CoA:acetyl-CoA C-acyltransferase, EC 2.3.1.16
   CoA + 3-Oxodecanoyl-CoA → Acetyl-CoA + Octanoyl-CoA  (cytosol)
   Genes: bin81.fa_assembly.RAST.CDS.758 and bin81.fa_assembly.RAST.CDS.255 and bin81.fa_assembly.RAST.CDS.758_mRNA

4. myristoyl-CoA:acetylCoA C-myristoyltransferase, EC 2.3.1.16, 2.3.1.155
   CoA + 3-Oxopalmitoyl-CoA → Acetyl-CoA + Myristoyl-CoA  (cytosol)
   Genes: bin81.fa_assembly.RAST.CDS.758 and bin81.fa_assembly.RAST.CDS.255 and bin81.fa_assembly.RAST.CDS.758_mRNA

5. Decanoyl-CoA:acetyl-CoA C-acyltransferase, EC 2.3.1.16
   CoA + 3-Oxododecanoyl-CoA → Acetyl-CoA + Decanoyl-CoA  (cytosol)
   Genes: bin81.fa_assembly.RAST.CDS.758 and bin81.fa_assembly.RAST.CDS.255 and bin81.fa_assembly.RAST.CDS.758_mRNA

6. Lauroyl-CoA:acetyl-CoA C-acyltransferase, EC 2.3.1.16
   CoA + 3-Oxotetradecanoyl-CoA → Acetyl-CoA + Lauroyl-CoA  (cytosol)
   Genes: bin81.fa_assembly.RAST.CDS.758 and bin81.fa_assembly.RAST.CDS.255 and bin81.fa_assembly.RAST.CDS.758_mRNA

Subsystem: Fatty acid elongation